Atrazine degradation in Limosilactobacillus fermentum
Subsystem of Lactobacillus fermentum strain 311 (Tjmoutinho/Lactobacillus), a genome-scale metabolic model of Limosilactobacillus fermentum. It holds 4 reactions and 3 genes.
The model file names no subsystems; reactions are grouped by the subsystem or pathway that their identifiers have in BiGG, VMH, KEGG or MetaCyc, so a group may be only a fragment of its pathway.

1. rxn04779, EC 3.5.4.-
   H2O + H+ + Cyromazine ⇌ NH3 + N-Cyclopropylammeline  (cytosol)
   Genes: 1613_._166_._peg_._1802

2. rxn04780, EC 3.5.4.-
   H2O + H+ + N-Cyclopropylammeline ⇌ NH3 + N-Cyclopropylammelide  (cytosol)
   Genes: 1613_._166_._peg_._1802

3. rxn04781, EC 3.5.4.-
   H2O + H+ + N-Cyclopropylammelide ⇌ Cyanuric acid + Cyclopropylamine  (cytosol)
   Genes: 1613_._166_._peg_._1802

4. biuret amidohydrolase, EC 3.5.1.84
   H2O + Biuret ⇌ NH3 + Allophanate  (cytosol)
   Genes: 1613_._166_._peg_._1792 or 1613_._166_._peg_._546